EMBL GEMs Ruminococcus flavefaciens FD 1: Exchange and demand reactions
Organism: Ruminococcus flavefaciens FD 1
111 reactions.

Boundary reactions, extracellular space, both ways: D-Glucose; H2O; H+; 2-Phosphoglycolate; 3-Oxoadipate; L-Alanine; Chloride; 5-Methylthio-D-ribose; Acetaldehyde; Acetate; Phosphate; Ammonium; Adenine; D-Alanyl-D-alanine; D-Alanine; Glycine; Cys-Gly; Maltose; Maltotriose; Amylose (n=300 repeat units, alpha-1,4-glc); Fe3+; L-Lysine; Potassium; L-Proline; Butyrate (n-C4:0); Benzoate; Calcium; 1,5-Diaminopentane; Cellulose (n=4 repeating units); Citrate; Magnesium; Mn2+; Co2+; Zinc; Formate; Cold adapted KDO(2)-lipid (A); CO2; Carbon monoxide; Cytosine; Cu2+; O2; Decanoate (n-C10:0); Deoxycytidine; D-Lactate; Deoxyribose; D-Serine; Celluose (n=500 repeating units, beta-1,4 glc); Ethanolamine; Fe2+; Enterochelin; Fe-enterobactin; Folate; D-Fructose; Galactitol; Reduced glutathione; D-Glucuronate; Beta-1,3/1,4-glucan (Barley, n=1500, Glc beta1->3,4 Glc); Beta-1,3/1,4-glucan (Barley, n=6, Glc beta1->3,4 Glc); Beta-1,3/1,4-glucan (Barley, n=4, Glc beta1->3,4 Glc); Glycolate; Glycogen (n=1500 repeat units) (glc alpha 1,4/6 glc); Oxidized glutathione; Hydrogen peroxide; Guanine; Hydrogen sulfide; 4-Hydroxyphenylacetate; Hypoxanthine; Hexanoate (n-C6:0); Indole 3 acetaldehyde; Lactose; L-Lactate; Laminaribiose; Laminarin (n=30 repeat units, beta -1,3 glc); Two linked disacharide pentapeptide murein units (uncrosslinked, middle of chain); Two disacharide linked murein units, pentapeptide crosslinked tetrapeptide (A2pm->D-ala) (middle of chain); Two disacharide linked murein units, pentapeptide corsslinked tripeptide (A2pm->A2pm) (middle of chain); Three linked disacharide pentapeptide murein units (uncrosslinked, middle of chain); Three disacharide linked murein units (pentapeptide crosslinked tetrapeptide (A2pm->D-ala) tetrapeptide corsslinked tetrapeptide (A2pm->D-ala)) (middle of chain); Two disacharide linked murein units, tetrapeptide corsslinked tetrapeptide (A2pm->D-ala) (middle of chain); Three disacharide linked murein units (tetrapeptide crosslinked tetrapeptide (A2pm->D-ala) & tetrapeptide corsslinked tetrapeptide (A2pm->D-ala)) (middle of chain); Two linked disacharide pentapeptide and tetrapeptide murein units (uncrosslinked, middle of chain); Two linked disacharide tetrapeptide murein units (uncrosslinked, middle of chain); Two linked disacharide tetrapeptide and tripeptide murein units (uncrosslinked, middle of chain); Two linked disacharide pentapeptide and tripeptide murein units (uncrosslinked, middle of chain); Melibiose; Undecaprenyl-diphospho-N-acetylmuramoyl-(N-acetylglucosamine)-L-ala-D-glu-meso-2,6-diaminopimeloyl-D-ala-D-ala; Undecaprenyl diphosphate; Nitrogen; Nitrite; Undecaprenyl diphosphate galactose-rhamnose-mannose-abequose-acetyl; Octanoate (n-C8:0); Phenylacetic acid; Sulfate; Spermidine; Urea; D-Ribose; Salmochelin-S4-Fe-III; Salmochelin-S4; Sulfur; Thiosulfate; Trithionate; Undecaprenyl phosphate; Xanthine; Xylan (12 backbone units, 3 glcur side chain); Xylan (4 backbone units, 1 glcur side chain); Xylan (8 backbone units, 2 glcur side chain); Xylotriose; Xylobiose.
Boundary reactions, cytosol, leaves the system: 4-Hydroxy-benzyl alcohol; 5'-deoxyribose; 4-hydroxy-5-methyl-3(2H)-furanone.